KBase model GCF_000016425.1: genome-scale metabolic model of Salinispora tropica CNB-440

The model has 1180 reactions, 1086 metabolites and 881 genes. Metabolites by compartment: cytosol 1014, extracellular space 72.
The model file names no subsystems; reactions are grouped by the subsystem or pathway that their identifiers have in BiGG, VMH, KEGG or MetaCyc, so a group may be only a fragment of its pathway.

Subsystems (reactions, genes):
- Reactions with no subsystem: 234, 227
- Glycerophospholipid metabolism: 90, 16
- Exchange and demand reactions: 74, 0
- Purine metabolism: 55, 42
- Transport: 51, 51
- Pyrimidine metabolism: 36, 35
- Fatty acid biosynthesis: 36, 42
- Porphyrin and chlorophyll metabolism: 36, 26
- Valine, leucine and isoleucine degradation: 24, 38
- Glycine, serine and threonine metabolism: 23, 28
- Arginine and proline metabolism: 23, 29
- Transport, Inner Membrane: 19, 38
- Phenylalanine, tyrosine and tryptophan biosynthesis: 19, 19
- Fatty acid elongation: 18, 17
- Lipopolysaccharide biosynthesis: 18, 1
- Histidine metabolism: 16, 24
- Pentose phosphate pathway: 16, 19
- Glycolysis / Gluconeogenesis: 15, 26
- Alanine, aspartate and glutamate metabolism: 15, 21
- Ubiquinone and other terpenoid-quinone biosynthesis: 14, 6
- Folate biosynthesis: 13, 8
- Terpenoid backbone biosynthesis: 13, 10
- Nicotinate and nicotinamide metabolism: 13, 13
- Citrate cycle (TCA cycle): 11, 10
- Pantothenate and CoA biosynthesis: 11, 10
- Inorganic Ion Transport and Metabolism: 10, 13
- Amino sugar and nucleotide sugar metabolism: 10, 14
- Lipopolysaccharide Biosynthesis / Recycling: 10, 0
- Riboflavin metabolism: 9, 7
- Vitamin B6 metabolism: 9, 7
- Valine, leucine and isoleucine biosynthesis: 9, 9
- Lysine biosynthesis: 9, 6
- Cysteine and methionine metabolism: 8, 14
- Peptidoglycan biosynthesis: 7, 5
- Starch and sucrose metabolism: 7, 7
- Oxidative Phosphorylation: 7, 21
- One carbon pool by folate: 7, 5
- Tryptophan metabolism: 7, 7
- Fatty Acid Degradation: 7, 26
- Pyruvate metabolism: 7, 7
- Streptomycin biosynthesis: 6, 9
- beta-Alanine metabolism: 6, 19
- Phenylalanine metabolism: 6, 9
- Propanoate metabolism: 6, 4
- Thiamine metabolism: 6, 5
- Cofactor and Prosthetic Group Biosynthesis: 5, 13
- Nitrogen metabolism: 5, 7
- Glyoxylate and dicarboxylate metabolism: 5, 11
- Benzoate degradation: 4, 7
- Sulfur metabolism: 4, 2
- Lysine degradation: 4, 11
- Carotenoid biosynthesis: 3, 1
- Pentose and glucuronate interconversions: 3, 3
- Methane metabolism: 3, 4
- Inositol phosphate metabolism: 3, 3
- Carbon fixation in photosynthetic organisms: 3, 6
- Galactose metabolism: 3, 5
- Fructose and mannose metabolism: 3, 3
- D-Glutamine and D-glutamate metabolism: 3, 2
- Naphthalene degradation: 3, 1
- Biotin metabolism: 3, 3
- Glycerolipid metabolism: 3, 11
- Cysteine Metabolism: 2, 3
- Ascorbate and aldarate metabolism: 2, 1
- Taurine and hypotaurine metabolism: 2, 2
- Transport, Vacuolar: 2, 1
- Butanoate metabolism: 2, 15
- superpathway of chorismate metabolism: 2, 1
- Tyrosine metabolism: 2, 1
- Citric Acid Cycle: 2, 4
- Glutathione metabolism: 2, 5
- adenosylcobalamin biosynthesis II (aerobic): 2, 2
- D-Alanine metabolism: 2, 1
- aerobic respiration I (cytochrome c): 2, 8
- Synthesis and degradation of ketone bodies: 2, 3
- long-chain fatty acid activation: 2, 13
- Valine, leucine, and isoleucine metabolism: 2, 3
- Lipid A-core biosynthesis (E. coli K-12): 2, 0
- S-adenosyl-L-methionine cycle I: 1, 1
- (aminomethyl)phosphonate degradation: 1, 2
- Methionine Metabolism: 1, 1
- Polycyclic aromatic hydrocarbon degradation: 1, 1
- Purine and Pyrimidine Biosynthesis: 1, 1
- Cyanoamino acid metabolism: 1, 1
- glycerol degradation I: 1, 1
- Butirosin and neomycin biosynthesis: 1, 1
- Teichoic acid biosynthesis: 1, 1
- superpathway of phospholipid biosynthesis I (bacteria): 1, 1
- Peptidoglycan Metabolism: 1, 1
- Aminobenzoate degradation: 1, 1
- choline-O-sulfate degradation: 1, 1
- Dioxin degradation: 1, 1
- Oxidoreduction of electron transfer metabolites: 1, 32
- Alanine and Aspartate Metabolism: 1, 1
- Lipids: 1, 6
- formaldehyde oxidation II (glutathione-dependent): 1, 1
- heterolactic fermentation: 1, 2
- ATP biosynthesis: 1, 6
- acetoin degradation: 1, 2
- ophiobolin F biosynthesis: 1, 1
- Quinone Biosynthesis: 1, 1
- Selenocompound metabolism: 1, 1
- pyruvate fermentation to hexanol (engineered): 1, 6
- Central Metabolism: 1, 2
- Carbon fixation pathways in prokaryotes: 1, 4
- superpathway of cytosolic glycolysis (plants), pyruvate dehydrogenase and TCA cycle: 1, 1
- Channel-type facilitator: 1, 4
- Styrene degradation: 1, 1
- trehalose biosynthesis I: 1, 2
- Nucleotide Metabolism: 1, 2
- superpathway of histidine, purine, and pyrimidine biosynthesis: 1, 1
- Transport, Outer Membrane Porin: 1, 1
- sedoheptulose bisphosphate bypass: 1, 1
- Alternate Carbon: 1, 1
- pentose phosphate pathway (oxidative branch) I: 1, 2
- Fatty acid activation: 1, 13
- L-lysine biosynthesis I: 1, 0
- Fatty acid synthesis: 1, 0
- superpathway of (Kdo)2-lipid A biosynthesis: 1, 0
- Transport, extracellular: 1, 0

Biomass reaction GramNegativeBiomass auto biomass: 35.5403 H2O + 40.1102 ATP + 0.00309647 NAD + 0.00309647 NADP + 0.00309647 CoA + 0.00309647 FAD + 0.00309647 Pyridoxal phosphate + 0.00309647 S-Adenosyl-L-methionine + 0.219088 L-Glutamate + 0.00309647 Heme + 0.00309647 Mn2+ + 0.50987 Glycine + 0.00309647 Zn2+ + 0.427934 L-Alanine + 0.135407 GTP + 0.285438 L-Lysine + 0.200831 L-Aspartate + 0.00309647 GSH + 0.00309647 Sulfate + 0.246697 L-Arginine + 0.0841036 CTP + 0.219088 L-Glutamine + 0.179456 L-Serine + 0.00309647 TPP + 0.00309647 Cu2+ + 0.127801 L-Methionine + 0.0908319 UTP + 0.00309647 Ca2+ + 0.0472019 L-Tryptophan + 0.154519 L-Phenylalanine + 0.120677 L-Tyrosine + 0.0761465 L-Cysteine + 0.00309647 Tetrahydrofolate + 0.00309647 Cl- + 0.375389 L-Leucine + 0.00977064 dATP + 0.00309647 Putrescine + 0.0792636 L-Histidine + 0.184355 L-Proline + 0.200831 L-Asparagine + 0.00309647 Co2+ + 0.352233 L-Valine + 0.211073 L-Threonine + 0.00309647 Calomide + 0.00309647 10-Formyltetrahydrofolate + 0.00309647 K+ + 0.00309647 Riboflavin + 0.0222642 dGTP + 0.00309647 Mg + 0.00309647 Spermidine + 0.241799 L-Isoleucine + 0.00309647 5-Methyltetrahydrofolate + 0.0222642 dCTP + 0.00977064 TTP + 0.00309647 Siroheme + 0.0250106 Bactoprenyl diphosphate + 0.00309647 Fe2+ + 0.00309647 fe3 + 0.00309647 ACP + 0.00309647 2-Demethylmenaquinone 8 + 0.0250106 core oligosaccharide lipid A + 0.00309647 Menaquinone 8 + 0.010648 phosphatidylethanolamine dioctadecanoyl + 0.010648 Phosphatidylglycerol dioctadecanoyl + 0.00309647 Ubiquinone-8 + 0.0250106 Peptidoglycan polymer (n subunits) + 0.010648 Diisoheptadecanoylphosphatidylethanolamine + 0.010648 Dianteisoheptadecanoylphosphatidylethanolamine + 0.010648 Diisoheptadecanoylphosphatidylglycerol + 0.010648 Dianteisoheptadecanoylphosphatidylglycerol + 0.010648 Stearoylcardiolipin (B. subtilis) + 0.010648 Isoheptadecanoylcardiolipin (B. subtilis) + 0.010648 Anteisoheptadecanoylcardiolipin (B. subtilis) + Protein biosynthesis + DNA replication + RNA transcription => 40 ADP + 39.9969 Phosphate + 0.484588 PPi + 40 H+ + 0.00309647 Dimethylbenzimidazole + 0.00309647 Cobinamide + Biomass + 0.00309647 apo-ACP + 0.0250106 Peptidoglycan polymer (n-1 subunits)